AGORA2 Campylobacter curvus 525 92: Nucleotide salvage pathway
Organism: Campylobacter curvus 525 92
3 reactions and 3 genes.

reaction | equation | compartment | EC | gene rule | PMID
Adenine Phosphoribosyltransferase | Adenine + 5-Phospho-alpha-D-ribose 1-diphosphate => AMP + Diphosphate | cytosol | 2.4.2.7, 2.4.2.8 | 360105.10.peg.677 | -
Guanine Phosphoribosyltransferase | Guanine + 5-Phospho-alpha-D-ribose 1-diphosphate => GMP + Diphosphate | cytosol | 2.4.2.22, 2.4.2.7, 2.4.2.8 | 360105.10.peg.1385 | -
uracil phosphoribosyltransferase | 5-Phospho-alpha-D-ribose 1-diphosphate + uracil => Diphosphate + UMP | cytosol | 2.4.2.9 | 360105.10.peg.1751 | -